Cardiolipin Biosynthesis CL(a-13:0/i-12:0/a-15:0/i-12:0) (SMP0063447, PW064406)

Organism: Homo sapiens
Category: Disease

Description:
Cardiolipin (CL) is an important component of the inner mitochondrial membrane where it constitutes about 20% of the total lipid composition. It is essential for the optimal function of numerous enzymes that are involved in mitochondrial energy metabolism. (Wikipedia) Cardiolipin biosynthesis occurs mainly in the mitochondria, but there also exists an alternative synthesis route for CDP-diacylglycerol that takes place in the endoplasmic reticulum. This second route may supplement this pathway. All membrane-localized enzymes are coloured dark green in the image. First, dihydroxyacetone phosphate (or glycerone phosphate) from glycolysis is used by the cytosolic enzyme glycerol-3-phosphate dehydrogenase [NAD(+)] to synthesize sn-glycerol 3-phosphate. Second, the mitochondrial outer membrane enzyme glycerol-3-phosphate acyltransferase esterifies an acyl-group to the sn-1 position of sn-glycerol 3-phosphate to form 1-acyl-sn-glycerol 3-phosphate (lysophosphatidic acid or LPA). Third, the enzyme 1-acyl-sn-glycerol-3-phosphate acyltransferase converts LPA into phosphatidic acid (PA or 1,2-diacyl-sn-glycerol 3-phosphate) by esterifying an acyl-group to the sn-2 position of the glycerol backbone. PA is then transferred to the inner mitochondrial membrane to continue cardiolipin synthesis. Fourth, magnesium-dependent phosphatidate cytidylyltransferase catalyzes the conversion of PA into CDP-diacylglycerol. Fifth, CDP-diacylglycerol--glycerol-3-phosphate 3-phosphatidyltransferase synthesizes phosphatidylglycerophosphate (PGP). Sixth, phosphatidylglycerophosphatase and protein-tyrosine phosphatase dephosphorylates PGP to form phosphatidylglycerol (PG). Last, cardiolipin synthase catalyzes the synthesis of cardiolipin by transferring a phosphatidyl group from a second CDP-diacylglycerol to PG. It requires a divalent metal cation cofactor. Newly synthesized cardiolipins undergo remodeling, a process carried out by the enzyme tafazzin. A mutated tafazzin gene disrupts this post-synthetic remodeling and causes Barth syndrome (BTHS), an X-linked human disease (PMID: 16973164). BTHS patients seem to lack acyl specificity and consequently, many potential cardiolipin species can exist (PMID: 16226238).

Reactions:
1. NADH + Dihydroxyacetone phosphate + Hydrogen Ion => NAD + Glycerol 3-phosphate; enzyme: Glycerol-3-phosphate dehydrogenase [NAD(+)], cytoplasmic (GPD1)
2. Anteisotridecanoyl-CoA + Glycerol 3-phosphate => Coenzyme A + LPA(a-13:0/0:0); enzyme: Glycerol-3-phosphate acyltransferase 1, mitochondrial (GPAM)
3. Isododecanoyl-CoA + LPA(a-13:0/0:0) => Coenzyme A + PA(a-13:0/i-12:0); enzyme: 1-acyl-sn-glycerol-3-phosphate acyltransferase epsilon (AGPAT5)
4. PA(a-13:0/i-12:0) + Cytidine triphosphate => CDP-DG(a-13:0/i-12:0) + Pyrophosphate; enzyme: Phosphatidate cytidylyltransferase 2 (CDS2); EC 2.7.7.41
5. CDP-DG(a-13:0/i-12:0) + Glycerol 3-phosphate => Cytidine monophosphate + PGP(a-13:0/i-12:0); enzyme: CDP-diacylglycerol--glycerol-3-phosphate 3-phosphatidyltransferase, mitochondrial (PGS1); EC 2.7.8.5
6. Water + PGP(a-13:0/i-12:0) => PG(a-13:0/i-12:0) + Phosphate; enzyme: Phosphatidylglycerophosphatase and protein-tyrosine phosphatase 1 (PTPMT1)
7. CDP-DG(a-15:0/i-12:0) + PG(a-13:0/i-12:0) => Cytidine monophosphate + CL(a-13:0/i-12:0/a-15:0/i-12:0); enzyme: Cardiolipin synthase (CRLS1)

Linked pathways:
Glycolysis via Dihydroxyacetone phosphate

Proteins:
Phosphatidate cytidylyltransferase 2 (CDS2, O95674); Cardiolipin synthase (CRLS1, Q9UJA2); CDP-diacylglycerol--glycerol-3-phosphate 3-phosphatidyltransferase, mitochondrial (PGS1, Q32NB8); Glycerol-3-phosphate acyltransferase 1, mitochondrial (GPAM, Q9HCL2); Glycerol-3-phosphate dehydrogenase [NAD(+)], cytoplasmic (GPD1, P21695); Phosphatidylglycerophosphatase and protein-tyrosine phosphatase 1 (PTPMT1, Q8WUK0); 1-acyl-sn-glycerol-3-phosphate acyltransferase epsilon (AGPAT5, Q9NUQ2)

Metabolites:
Anteisotridecanoyl-CoA; CDP-DG(a-13:0/i-12:0); CDP-DG(a-15:0/i-12:0); CL(a-13:0/i-12:0/a-15:0/i-12:0); Coenzyme A; Cytidine monophosphate; Cytidine triphosphate; Dihydroxyacetone phosphate; Glycerol 3-phosphate; Hydrogen Ion; Isododecanoyl-CoA; LPA(a-13:0/0:0); NAD; NADH; PA(a-13:0/i-12:0); PG(a-13:0/i-12:0); PGP(a-13:0/i-12:0); Phosphate; Pyrophosphate; Water

References:
PMID 16678169, PMID 21173190, PMID 22409430, PMID 18238778, PMID 16460752, PMID 24549054, PMID 7772607, PMID 14702039, PMID 17974005